Sphingomonas_sp_MAG_02_testmultiplegenomes (TheMEMOLab/SalmonMicrobialGenomeAtlas_SMGA): Ubiquinone and other terpenoid-quinone biosynthesis
Organism: an organism or community that the file does not name
12 reactions and 7 genes.
The model file names no subsystems; reactions are grouped by the subsystem or pathway that their identifiers have in BiGG, VMH, KEGG or MetaCyc, so a group may be only a fragment of its pathway.

1. L tyrosine 2 oxoglutarate aminotransferase, EC 2.6.1.1, 2.6.1.5, 2.6.1.57
   2-Oxoglutarate + L-Tyrosine <-> L-Glutamate + 3-(4-Hydroxyphenyl)pyruvate  (cytosol)
   Genes: (Sphingomonas_sp._MAG_02__testmultiplegenomes.RAST.CDS.2363 or Sphingomonas_sp._MAG_02__testmultiplegenomes.RAST.CDS.3153) or (Sphingomonas_sp._MAG_02__testmultiplegenomes.RAST.CDS.1043 and Sphingomonas_sp._MAG_02__testmultiplegenomes.RAST.CDS.1043)

2. 4 Hydroxyphenylpyruvate oxygen oxidoreductase hydroxylating decarboxylating, EC 1.13.11.27
   O2 + 3-(4-Hydroxyphenyl)pyruvate -> CO2 + Homogentisate  (cytosol)
   Genes: Sphingomonas_sp._MAG_02__testmultiplegenomes.RAST.CDS.709

3. chorismate hydroxymutase, EC 5.4.4.2, 5.4.99.6
   Chorismate -> Isochorismate  (cytosol)
   Genes: unknown gene

4. 1R 6R 6 hydroxy 2 succinylcyclohexa 2 4 diene 1 carboxylate hydrolyase 2 succinylbenzoate forming, EC 4.2.1.113
   2-Succinyl-6-hydroxy-2,4-cyclohexadiene-1-carboxylate -> H2O + O-Succinylbenzoate  (cytosol)
   Genes: unknown gene

5. O Succinylbenzoate CoA ligase AMP forming, EC 6.2.1.26
   ATP + CoA + O-Succinylbenzoate -> H+ + Diphosphate + AMP + O-Succinylbenzoyl-CoA  (cytosol)
   Genes: unknown gene

6. S adenosyl L methionine 3 all trans octaprenylbenzene 1 2 diol 2 O methyltransferase, EC 2.1.1.222
   S-Adenosyl-L-methionine + 2-Octaprenyl-6-hydroxyphenol <-> H+ + S-Adenosyl-L-homocysteine + 2-Octaprenyl-6-methoxyphenol  (cytosol)
   Genes: Sphingomonas_sp._MAG_02__testmultiplegenomes.RAST.CDS.2120 or Sphingomonas_sp._MAG_02__testmultiplegenomes.RAST.CDS.2120

7. R05614, EC 2.1.1.64
   S-Adenosyl-L-methionine + ocmhmxbq <-> H+ + S-Adenosyl-L-homocysteine + Ubiquinone-8  (cytosol)
   Genes: Sphingomonas_sp._MAG_02__testmultiplegenomes.RAST.CDS.2120 or Sphingomonas_sp._MAG_02__testmultiplegenomes.RAST.CDS.2120

8. R_rxn03397, EC 2.1.1.201
   S-Adenosyl-L-methionine + 2-Octaprenyl-6-methoxy-1,4-benzoquinone -> H+ + S-Adenosyl-L-homocysteine + 2-Octaprenyl-3-methyl-6-methoxy-1,4-benzoquinone  (cytosol)
   Genes: unknown gene

9. 2 Octaprenyl 3 methyl 6 methoxy 1 4 benzoquinone NADPH2 oxygen oxidoreductase, EC 1.14.13.-
   H+ + O2 + NADPH + 2-Octaprenyl-3-methyl-6-methoxy-1,4-benzoquinone -> H2O + NADP+ + ocmhmxbq  (cytosol)
   Genes: Sphingomonas_sp._MAG_02__testmultiplegenomes.RAST.CDS.3381

10. all trans octaprenyl diphosphate 4 hydroxybenzoate 3 octaprenyltransferase, EC 2.5.1.-, 2.5.1.39
   4-Hydroxybenzoate + All-trans-Octaprenyl diphosphate -> H+ + Diphosphate + 3-Octaprenyl-4-hydroxybenzoate  (cytosol)
   Genes: Sphingomonas_sp._MAG_02__testmultiplegenomes.RAST.CDS.2373

11. 3 octaprenyl 4 hydroxybenzoate carboxy lyase, EC 4.1.1.-
   H+ + 3-Octaprenyl-4-hydroxybenzoate -> CO2 + 2-Octaprenylphenol  (cytosol)
   Genes: unknown gene

12. solanesyl diphosphate 4 hydroxybenzoate nonaprenyltransferase, EC 2.5.1.39
   4-Hydroxybenzoate + atnodp -> H+ + Diphosphate + nprnlhb  (cytosol)
   Genes: Sphingomonas_sp._MAG_02__testmultiplegenomes.RAST.CDS.2373